One subsystem of iSMUL-20150609-smul33 (euba/BacArena), a genome-scale metabolic model of an organism or community that the file does not name: 10 reactions.

reaction | equation | compartment | EC | gene rule | PMID
Phosphatidic acid synthase Hp specific | sn-glycerol 3-phosphate + 19 carbon cyclopropane-ACP + a myristoyl-[acp] => 2 a holo-[acyl-carrier protein] + Phosphatidic acid Hp specific | cytosol | - | - | -
CDP-Diacylglycerol synthetase Hp specific | CTP + H+ + Phosphatidic acid Hp specific <=> diphosphate + CDP-Diacylglycerol Hp specific | cytosol | 2.7.7.41 | - | -
CDP-Diacylglycerol pyrophosphatase Hp specific | H2O + CDP-Diacylglycerol Hp specific => Phosphatidic acid Hp specific + CMP + 2 H+ | cytosol | 3.6.1.26 | - | -
Phosphatidylglycerol synthase Hp specific | sn-glycerol 3-phosphate + CDP-Diacylglycerol Hp specific <=> H+ + CMP + Phosphatidylglycerol phosphate Hp specific | cytosol | 2.7.8.5 | - | -
Phosphatidylglycerol phosphate phosphatase Hp specific | H2O + Phosphatidylglycerol phosphate Hp specific => Phosphatidylglycerol Hp specific + phosphate | cytosol | 3.1.3.27 | - | -
Cardiolipin Synthase (Hpi) | 2 Phosphatidylglycerol Hp specific <=> Cardiolipin (Hpylori) + Glycerol | cytosol | - | - | -
Phosphatidylserine synthase Hp specific | L-serine + CDP-Diacylglycerol Hp specific <=> H+ + CMP + Phosphatidylserine Hp specific | cytosol | 2.7.8.8 | - | -
Phosphatidylserine decarboxylase Hp specific | H+ + Phosphatidylserine Hp specific => Phosphatidylethanolamine Hp specific + CO2 | cytosol | 4.1.1.65 | - | -
ethanolamine phosphotransferase | CMP + Phosphatidylethanolamine Hp specific + H+ <=> 1,2-Diacylglycerol Hp specific + CDPethanolamine | cytosol | - | - | -
Diacylglycerol kinase Hp specific | 1,2-Diacylglycerol Hp specific + ATP => H+ + Phosphatidic acid Hp specific + ADP | cytosol | - | - | -

Subsystem: Glycerolipid Synthesis